One subsystem of Path2Models BMID000000142722, a genome-scale metabolic model of Escherichia coli UMNK88: 15 reactions and 16 genes.
The model assigns no subsystems; reactions are grouped by the KEGG pathway of their KEGG reaction, so a group may be only a fragment of its pathway. Arrows are two-way because the pipeline did not curate directions.

reaction | equation | compartment | EC | gene rule | PMID
ATP:L-aspartate 4-phosphotransferase | ATP + L-aspartate(1-) <-> 4-phosphonato-L-aspartic acid(2-) + ADP | intracellular | 2.7.2.4 | UMNK88_1 or UMNK88_4778 or UMNK88_4876 | -
L-Aspartate-4-semialdehyde:NADP+ oxidoreductase (phosphorylating) | H(+) + 4-phosphonato-L-aspartic acid(2-) + NADPH <-> L-aspartate 4-semialdehyde + NADP(+) + phosphate | intracellular | 1.2.1.11 | UMNK88_4203 | -
L-Homoserine:NAD+ oxidoreductase | H(+) + NADH(2-) + L-aspartate 4-semialdehyde <-> L-homoserine zwitterion + NAD(+) | intracellular | 1.1.1.3 | UMNK88_1 or UMNK88_4778 | -
L-homoserine:NADP+ oxidoreductase | H(+) + L-aspartate 4-semialdehyde + NADPH <-> L-homoserine zwitterion + NADP(+) | intracellular | 1.1.1.3 | UMNK88_1 or UMNK88_4778 | -
2,3,4,5-Tetrahydrodipicolinate:NADP+ oxidoreductase | H(+) + NADPH + (S)-2,3-dihydrodipicolinate <-> (S)-2,3,4,5-tetrahydrodipicolinate(2-) + NADP(+) | intracellular | 1.3.1.26 | UMNK88_29 | -
2,3,4,5-Tetrahydrodipicolinate:NAD+ oxidoreductase | H(+) + NADH(2-) + (S)-2,3-dihydrodipicolinate <-> (S)-2,3,4,5-tetrahydrodipicolinate(2-) + NAD(+) | intracellular | 1.3.1.26 | UMNK88_29 | -
Succinyl-CoA:2,3,4,5-tetrahydropyridine-2,6-dicarboxylate N-succinyltransferase | H2O + (S)-2,3,4,5-tetrahydrodipicolinate(2-) + succinyl-CoA(5-) <-> CoA + L-2-succinylamino-6-oxoheptanedioate(3-) | intracellular | 2.3.1.117 | UMNK88_169 | -
N-Succinyl-L-2,6-diaminoheptanedioate:2-oxoglutarate amino-transferase | L-2-succinylamino-6-oxoheptanedioate(3-) + L-glutamate <-> N-(3-carboxylatopropionyl)-LL-2,6-diaminopimelate(2-) + 2-oxoglutarate | intracellular | 2.6.1.17 | UMNK88_4124 | -
N-Succinyl-LL-2,6-diaminoheptanedioate amidohydrolase | succinate(2-) + (2S,6S)-2,6-diaminopimelic acid dizwitterion <-> N-(3-carboxylatopropionyl)-LL-2,6-diaminopimelate(2-) + H2O | intracellular | 3.5.1.18 | UMNK88_3066 | -
L-aspartate-4-semialdehyde hydro-lyase [adding pyruvate and cyclizing; (2S,4S)-4-hydroxy-2,3,4,5-tetrahydrodipicolinate-forming] | pyruvate + L-aspartate 4-semialdehyde <-> H(+) + H2O + (4S)-4-hydroxy-2,3,4,5-tetrahydro-(2S)-dipicolinate | intracellular | 4.3.3.-, 4.3.3.7 | UMNK88_3073 or UMNK88_5121 | -
UDP-N-acetylmuramoyl-L-alanyl-D-glutamyl-meso-2,6-diaminoheptanedioate:D-alanyl-D-alanine ligase(ADP-forming) | H(+) + UDP-N-acetylmuramoyl-L-alanyl-D-glutamyl-6-carboxy-L-lysyl-D-alanyl-D-alanine + ADP + phosphate <-> UDP-N-acetylmuramoyl-L-alanyl-D-gamma-glutamyl-meso-2,6-diaminoheptanedioate(4-) + ATP + D-alanyl-D-alanine | intracellular | 6.3.2.10, 6.3.2.15 | UMNK88_86 | -
UDP-N-acetylmuramoyl-L-alanyl-D-glutamate:(L)-meso-2,6-diaminoheptanedioate gamma-ligase (ADP-forming) | H(+) + UDP-N-acetylmuramoyl-L-alanyl-D-gamma-glutamyl-meso-2,6-diaminoheptanedioate(4-) + ADP + phosphate <-> ATP + meso-2,6-diaminopimelic acid dizwitterion + UDP-N-acetylmuramoyl-L-alanyl-D-glutamate(4-) | intracellular | 6.3.2.13 | UMNK88_85 | -
LL-2,6-Diaminoheptanedioate 2-epimerase | (2S,6S)-2,6-diaminopimelic acid dizwitterion <-> meso-2,6-diaminopimelic acid dizwitterion | intracellular | 5.1.1.7 | UMNK88_4621 | -
meso-2,6-diaminoheptanedioate carboxy-lyase (L-lysine-forming) | H(+) + meso-2,6-diaminopimelic acid dizwitterion <-> CO(2) + L-lysinium(1+) | intracellular | 4.1.1.20 | UMNK88_3523 | -
2-Hydroxybutane-1,2,4-tricarboxylate hydro-lyase | H2O + but-1-ene-1,2,4-tricarboxylate <-> (2R)-homocitrate | intracellular | 4.2.1.114, 4.2.1.36, 4.2.1.79 | UMNK88_1607 or UMNK88_811 | -

Subsystem: Lysine biosynthesis